AGORA2 Escherichia coli KTE27: O-glycan degradation
Organism: Escherichia coli KTE27
5 reactions and 3 genes.

1. GD1b synthase (GD1BS)
   CMP-N-acetyl-beta-neuraminate(2-) + ganglioside GM1 ⇌ CMP + GD1b + H+  (cytosol)
   Genes: WEM_RS21705 or WP_000347226.1

2. GD2 synthase (GD2S)
   N-Acetyl-D-galactosaminyl-1,4-beta-N-acetylneuraminyl-2,3-alpha-D- galactosyl-1,4-beta-D-glucosylceramide + CMP-N-acetyl-beta-neuraminate(2-) ⇌ CMP + GD2 + H+  (cytosol)
   Genes: WP_000347226.1 or WEM_RS21705

3. GQ1 synthase (GQ1S)
   CMP-N-acetyl-beta-neuraminate(2-) + GT1a ⇌ CMP + GQ1 + H+  (cytosol)
   Genes: WP_000347226.1 or WEM_RS21705

4. GT1b synthase (GT1BS)
   CMP-N-acetyl-beta-neuraminate(2-) + N-acetylneuraminosyl-D-galactosyl-N-acetyl-D-galactosaminyl-(N-acetylneuraminosyl)-D-galactosyl-D-glucosylceramide dianion ⇌ CMP + GT1b + H+  (cytosol)
   Genes: WEM_RS21705 or WP_000347226.1

5. Sialidase, Cytosol (Neu2) (NEU23)
   GT1b + H2O → N-acetylneuraminate + GD1b  (cytosol)
   Genes: WP_000871492.1